SRR22360818_bin.16 (ParkinsonLab/Chicken_microbiome): guanine and guanosine salvage
Organism: an organism or community that the file does not name
18 reactions and 4 genes.

- Phosphate + Adenosine <=> Adenine + Ribose 1-phosphate in the cytosol. Adenosine:phosphate alpha-D-ribosyltransferase (EC 2.4.2.1), encoded by k141_50607_15766_16470. KEGG R01561; MetaNetX MNXR103343.
- PRPP + Adenine => PPi + H+ + AMP in the cytosol. AMP:diphosphate phospho-D-ribosyltransferase (EC 2.4.2.8), encoded by k141_74340_6869_7405. KEGG R00190; MetaNetX MNXR95482.
- Phosphate + Deoxyadenosine <=> Adenine + deoxyribose-1-phosphate in the cytosol. Deoxyadenosine:orthophosphate ribosyltransferase (EC 2.4.2.1), encoded by k141_50607_15766_16470. KEGG R02557; MetaNetX MNXR103344.
- Phosphate + Deoxyguanosine <=> Guanine + deoxyribose-1-phosphate in the cytosol. Deoxyguanosine:orthophosphate ribosyltransferase (EC 2.4.2.2, 2.4.2.4), encoded by k141_4184_57_782 or k141_50607_15766_16470. KEGG R01969; MetaNetX MNXR103346.
- PRPP + Guanine => PPi + H+ + GMP in the cytosol. GMP:diphosphate 5-phospho-alpha-D-ribosyltransferase (EC 2.4.2.22), encoded by k141_23812_1980_1411 or k141_74340_6869_7405. KEGG R01229; MetaNetX MNXR100409.
- Phosphate + Guanosine <=> Guanine + Ribose 1-phosphate in the cytosol. guanosine:phosphate alpha-D-ribosyltransferase (EC 2.4.2.1), encoded by k141_50607_15766_16470. KEGG R02147; MetaNetX MNXR103345.
- Phosphate + Inosine <=> HYXN + Ribose 1-phosphate in the cytosol. inosine:phosphate alpha-D-ribosyltransferase (EC 2.4.2.1), encoded by k141_50607_15766_16470. KEGG R01863; MetaNetX MNXR103347.
- PRPP + HYXN => PPi + H+ + IMP in the cytosol. IMP:diphosphate phospho-D-ribosyltransferase (EC 2.4.2.8), encoded by k141_74340_6869_7405. KEGG R01132; MetaNetX MNXR100752.
- Phosphate + Deoxyinosine <=> HYXN + deoxyribose-1-phosphate in the cytosol. Deoxyinosine:orthophosphate ribosyltransferase (EC 2.4.2.2, 2.4.2.4), encoded by k141_4184_57_782 or k141_50607_15766_16470. KEGG R02748; MetaNetX MNXR103348.
- Phosphate + Deoxyuridine <=> Uracil + deoxyribose-1-phosphate in the cytosol. deoxyuridine:orthophosphate 2-deoxy-D-ribosyltransferase (EC 2.4.2.2, 2.4.2.4), encoded by k141_4184_57_782 or k141_50607_15766_16470. KEGG R02484; MetaNetX MNXR97818.
- Phosphate + Nebularine <=> Ribose 1-phosphate + Purine in the cytosol. purine-nucleoside:phosphate ribosyltransferase (EC 2.4.2.1), encoded by k141_50607_15766_16470. KEGG R08368; MetaNetX MNXR103350.
- Phosphate + N-Ribosylnicotinamide => H+ + Nicotinamide + Ribose 1-phosphate in the cytosol. N-Ribosylnicotinamide:orthophosphate ribosyltransferase (EC 2.4.2.1), encoded by k141_50607_15766_16470. KEGG R02294; MetaNetX MNXR103048.
- Phosphate + Nicotinate D-ribonucleoside => H+ + Ribose 1-phosphate + Niacin in the cytosol. Nicotinate D-ribonucleoside:orthophosphate ribosyltransferase (EC 2.4.2.1), encoded by k141_50607_15766_16470. KEGG R02295; MetaNetX MNXR102011.
- Phosphate + Xanthosine => Ribose 1-phosphate + XAN in the cytosol. Xanthosine:orthophosphate ribosyltransferase (EC 2.4.2.1), encoded by k141_50607_15766_16470. KEGG R02297; MetaNetX MNXR103349.
- PRPP + XAN => PPi + H+ + XMP in the cytosol. XMP:pyrophosphate phosphoribosyltransferase (EC 2.4.2.22), encoded by k141_23812_1980_1411 or k141_74340_6869_7405. KEGG R02142; MetaNetX MNXR105243.
- PRPP + Mercaptopurine <=> PPi + 6-Thioinosine 5'-monophosphate in the cytosol. 6-thioinosine 5'-monophosphate:diphosphate phospho-D-ribosyltransferase (EC 2.4.2.8), encoded by k141_74340_6869_7405. KEGG R08237; MetaNetX MNXR95099.
- PRPP + 6-Methylmercaptopurine => PPi + 6-Methylthioinosine-5'-monophosphate in the cytosol. 6-methylthiopurine 5'-monophosphate ribonucleotide:diphosphate phospho-D-ribosyltransferase (EC 2.4.2.8), encoded by k141_74340_6869_7405. KEGG R08238; MetaNetX MNXR111796.
- PRPP + Thioguanine <=> PPi + 6-Thioguanosine monophosphate in the cytosol. 6-thioguanosine monophosphate:diphosphate phospho-D-ribosyltransferase (EC 2.4.2.8), encoded by k141_74340_6869_7405. KEGG R08245; MetaNetX MNXR104799.

Genes: k141_74340_6869_7405, k141_23812_1980_1411, k141_50607_15766_16470, k141_4184_57_782